Alanine and Aspartate Metabolism in an organism or community that the file does not name
Subsystem of iNbom (maureencarey/paradigm), a genome-scale metabolic model of an organism or community that the file does not name. It holds 4 reactions and 2 genes.
The model file names no subsystems; reactions are grouped by the subsystem or pathway that their identifiers have in BiGG, VMH, KEGG or MetaCyc, so a group may be only a fragment of its pathway.

1. L-asparaginase (ASNN), EC 3.5.1.1, 3.5.5.4, 3.5.1.38
   L-Asparagine + H2O -> L-Aspartate + Ammonium  (cytoplasm)
   Rhea 21019, 21018; KEGG R00485; MetaNetX MNXR96056

2. Asparagine synthase (glutamine-hydrolysing) (ASNS1), EC 6.3.5.4
   L-Aspartate + ATP + L-Glutamine + H2O -> AMP + L-Asparagine + L-Glutamate + H+ + Diphosphate  (cytoplasm)
   Genes: NBO_155g0004 or NBO_591gi001
   Rhea 12229, 12228; KEGG R00578; MetaNetX MNXR96059

3. Aspartate transaminase (ASPTA), EC 2.6.1.1
   2-Oxoglutarate + L-Aspartate <-> L-Glutamate + Oxaloacetate  (cytoplasm)
   Rhea 21824, 21827; KEGG R00355; MetaNetX MNXR96079

4. E L-alanine-alpha-keto acid aminotransferase (ASPTA6), EC 2.6.1.12
   L-Alanine + Oxaloacetate -> L-Aspartate + Pyruvate  (cytoplasm)
   KEGG R00400; MetaNetX MNXR96100